Alanine and aspartate metabolism in Staphylococcus epidermidis SK135
Subsystem of AGORA2 Staphylococcus epidermidis SK135, a genome-scale metabolic model of Staphylococcus epidermidis SK135, version 2.01. It holds 11 reactions and 9 genes.

1. L-alanine dehydrogenase (ALAD_L), EC 1.4.1.1
   L-alanine + H2O + NAD+ -> H+ + NADH + Ammonium + Pyruvate  (cytosol)
   Genes: 596317.3.1409.peg

2. ala-L[c]:3-oxopropanoate aminotransferase (L_ALAOPAT), EC 2.6.1.18
   2-methyl-3-oxopropanoate + L-alanine <-> (S)-3-aminoisobutyric acid + Pyruvate  (cytosol)
   Genes: dat [WP_001830829.1]
   MetaNetX MNXR6030

3. Alanine Racemase (ALAR), EC 5.1.1.1
   L-alanine <-> D-alanine  (cytosol)
   Genes: 596317.3.2061.peg
   Rhea 20252; KEGG R00401; MetaNetX MNXR95693

4. D-alanine--D-alanine ligase (EC 6.3.2.4) (ALAALA)
   2 D-alanine + ATP -> ADP + D-Alanyl-D-alanine + H+ + phosphate  (cytosol)
   MetaNetX MNXR614

5. D-Aspartate:2-oxoglutarate aminotransferase (DASPAT)
   4-hydroxy-2-oxoglutarate(2-) + D-aspartate <-> erythro-4-hydroxy-L-glutamate(1-) + Oxaloacetate  (cytosol)
   Genes: dat [WP_001830829.1]

6. Aspartate Transaminase (ASPTA), EC 2.6.1.1
   2-Oxoglutarate + L-aspartate <-> L-glutamate + Oxaloacetate  (cytosol)
   Genes: 596317.3.47.peg
   Rhea 21827; KEGG R00355; MetaNetX MNXR96079

7. N-Acetyl-L-Aspartate Amidohydrolase (NACASPAH), EC 3.5.1.15
   N-acetyl-L-aspartate(2-) + H2O -> Acetate + L-aspartate  (cytosol)
   Genes: HMPREF0797_RS11080
   MetaNetX MNXR101806

8. Argininosuccinate Synthase (ARGSS), EC 6.3.4.5
   L-aspartate + ATP + L-citrulline -> AMP + N(omega)-(L-Arginino)succinate + H+ + Diphosphate  (cytosol)
   Genes: 596317.3.1069_23.peg
   Rhea 10935; KEGG R01954; MetaNetX MNXR95949

9. Argininosuccinate Lyase (ARGSL), EC 4.3.2.1
   N(omega)-(L-Arginino)succinate <-> L-arginine + Fumarate  (cytosol)
   Genes: 596317.3.1070_26.peg or 596317.3.74_25.peg
   Rhea 24023; KEGG R01086; MetaNetX MNXR95948

10. Asparagine Synthase (Glutamine-Hydrolysing) (ASNS1), EC 6.3.5.4
   L-aspartate + ATP + L-glutamine + H2O -> AMP + L-asparagine + L-glutamate + H+ + Diphosphate  (cytosol)
   Rhea 12231; KEGG R00578; MetaNetX MNXR96059

11. L-Asparagine Amidohydrolase / Cyanoamino Acid Metabolism / Nitrogen Metabolism Ec:3.5.1.1 Ec:3.5.1.38 (r0127)
   L-asparagine + H2O -> L-aspartate + Ammonium  (cytosol)
   Genes: 596317.3.1632_15.peg
   MetaNetX MNXR81754